Glycine, serine and threonine metabolism in an organism or community that the file does not name
Subsystem of Aliivibrio_sp_A23_bc67_testmultiplegenomes (TheMEMOLab/SalmonMicrobialGenomeAtlas_SMGA), a genome-scale metabolic model of an organism or community that the file does not name. It holds 28 reactions and 37 genes.
The model file names no subsystems; reactions are grouped by the subsystem or pathway that their identifiers have in BiGG, VMH, KEGG or MetaCyc, so a group may be only a fragment of its pathway.

1. ATP L aspartate 4 phosphotransferase, EC 2.7.2.4
   ATP + L-Aspartate <-> ADP + 4-Phospho-L-aspartate  (cytosol)
   Genes: Aliivibrio_sp._A23_bc67__testmultiplegenomes.RAST.CDS.3647 or (Aliivibrio_sp._A23_bc67__testmultiplegenomes.RAST.CDS.681 or Aliivibrio_sp._A23_bc67__testmultiplegenomes.RAST.CDS.2708 or Aliivibrio_sp._A23_bc67__testmultiplegenomes.RAST.CDS.537 or Aliivibrio_sp._A23_bc67__testmultiplegenomes.RAST.CDS.2492)

2. L Aspartate 4 semialdehyde NADP plus oxidoreductase phosphorylating, EC 1.2.1.11
   H+ + NADPH + 4-Phospho-L-aspartate -> Phosphate + NADP+ + L-Aspartate 4-semialdehyde  (cytosol)
   Genes: Aliivibrio_sp._A23_bc67__testmultiplegenomes.RAST.CDS.1158 or Aliivibrio_sp._A23_bc67__testmultiplegenomes.RAST.CDS.1107

3. L Homoserine NAD plus oxidoreductase, EC 1.1.1.3
   NAD+ + L-Homoserine <-> H+ + NADH + L-Aspartate 4-semialdehyde  (cytosol)
   Genes: Aliivibrio_sp._A23_bc67__testmultiplegenomes.RAST.CDS.681 or Aliivibrio_sp._A23_bc67__testmultiplegenomes.RAST.CDS.537

4. L homoserine NADP plus oxidoreductase, EC 1.1.1.3
   NADP+ + L-Homoserine <-> H+ + NADPH + L-Aspartate 4-semialdehyde  (cytosol)
   Genes: Aliivibrio_sp._A23_bc67__testmultiplegenomes.RAST.CDS.537 or Aliivibrio_sp._A23_bc67__testmultiplegenomes.RAST.CDS.681

5. O phospho L serine phosphohydrolase, EC 3.1.3.3
   H2O + O-Phospho-L-serine -> Phosphate + L-Serine  (cytosol)
   Genes: Aliivibrio_sp._A23_bc67__testmultiplegenomes.RAST.CDS.2522

6. L serine ammonia lyase, EC 4.2.1.13, 4.3.1.17, 4.3.1.19
   L-Serine -> Pyruvate + Ammonium  (cytosol)
   Genes: ((Aliivibrio_sp._A23_bc67__testmultiplegenomes.RAST.CDS.1811 or Aliivibrio_sp._A23_bc67__testmultiplegenomes.RAST.CDS.3495) and (Aliivibrio_sp._A23_bc67__testmultiplegenomes.RAST.CDS.1811 or Aliivibrio_sp._A23_bc67__testmultiplegenomes.RAST.CDS.3495)) or Aliivibrio_sp._A23_bc67__testmultiplegenomes.RAST.CDS.263

7. L Serine pyruvate aminotransferase, EC 2.6.1.51
   Pyruvate + L-Serine <-> L-Alanine + Hydroxypyruvate  (cytosol)
   Genes: Aliivibrio_sp._A23_bc67__testmultiplegenomes.RAST.CDS.2707

8. D Glycerate NAD plus 2 oxidoreductase, EC 1.1.1.26, 1.1.1.29, 1.1.1.81
   NAD+ + glyc_R <-> H+ + NADH + Hydroxypyruvate  (cytosol)
   Genes: Aliivibrio_sp._A23_bc67__testmultiplegenomes.RAST.CDS.413

9. 5 10 Methylenetetrahydrofolate glycine hydroxymethyltransferase, EC 2.1.2.1
   H2O + Glycine + 5,10-Methylenetetrahydrofolate <-> L-Serine + 5,6,7,8-Tetrahydrofolate  (cytosol)
   Genes: Aliivibrio_sp._A23_bc67__testmultiplegenomes.RAST.CDS.2326

10. L serine hydro lyase adding 1 C indol 3 ylglycerol 3 phosphate L tryptophan and glyceraldehyde 3 phosphate forming, EC 4.2.1.20
   L-Serine + C'-(3-Indolyl)-glycerol 3-phosphate -> H2O + L-Tryptophan + Glyceraldehyde 3-phosphate  (cytosol)
   Genes: Aliivibrio_sp._A23_bc67__testmultiplegenomes.RAST.CDS.1977 and Aliivibrio_sp._A23_bc67__testmultiplegenomes.RAST.CDS.1978

11. S aminomethyldihydrolipoylprotein 6S tetrahydrofolate aminomethyltransferase ammonia forming, EC 2.1.2.10
   5,6,7,8-Tetrahydrofolate + S Aminomethyldihydrolipoylprotein -> Ammonium + 5,10-Methylenetetrahydrofolate + Dihydrolipolprotein  (cytosol)
   Genes: Aliivibrio_sp._A23_bc67__testmultiplegenomes.RAST.CDS.2833 and Aliivibrio_sp._A23_bc67__testmultiplegenomes.RAST.CDS.2831

12. dihydrolipoylprotein NAD plus oxidoreductase, EC 1.8.1.4
   NAD+ + Dihydrolipolprotein <-> H+ + NADH + Lipoylprotein  (cytosol)
   Genes: Aliivibrio_sp._A23_bc67__testmultiplegenomes.RAST.CDS.502

13. glycine lipoylprotein oxidoreductase decarboxylating and acceptor aminomethylating, EC 1.4.4.2
   H+ + Glycine + Lipoylprotein -> CO2 + S Aminomethyldihydrolipoylprotein  (cytosol)
   Genes: Aliivibrio_sp._A23_bc67__testmultiplegenomes.RAST.CDS.2830

14. ATP R glycerate 3 phosphotransferase, EC 2.7.1.31
   ATP + glyc_R -> H+ + ADP + 3-Phospho-D-glycerate  (cytosol)
   Genes: Aliivibrio_sp._A23_bc67__testmultiplegenomes.RAST.CDS.642

15. 3 Phospho D glycerate NAD plus 2 oxidoreductase, EC 1.1.1.95
   NAD+ + 3-Phospho-D-glycerate <-> H+ + NADH + 3-Phosphohydroxypyruvate  (cytosol)
   Genes: Aliivibrio_sp._A23_bc67__testmultiplegenomes.RAST.CDS.693

16. 3 Phosphoserine 2 oxoglutarate aminotransferase, EC 2.6.1.52
   2-Oxoglutarate + O-Phospho-L-serine <-> L-Glutamate + 3-Phosphohydroxypyruvate  (cytosol)
   Genes: Aliivibrio_sp._A23_bc67__testmultiplegenomes.RAST.CDS.2118

17. ATP L homoserine O phosphotransferase, EC 2.7.1.39
   ATP + L-Homoserine -> H+ + ADP + O-Phospho-L-homoserine  (cytosol)
   Genes: Aliivibrio_sp._A23_bc67__testmultiplegenomes.RAST.CDS.682

18. O phospho L homoserine phosphate lyase adding waterL threonine forming, EC 4.2.3.1, 4.2.99.2
   H2O + O-Phospho-L-homoserine -> Phosphate + L-Threonine  (cytosol)
   Genes: Aliivibrio_sp._A23_bc67__testmultiplegenomes.RAST.CDS.683

19. L threonine acetaldehyde lyase glycine forming, EC 4.1.2.5
   L-Threonine <-> Acetaldehyde + Glycine  (cytosol)
   Genes: Aliivibrio_sp._A23_bc67__testmultiplegenomes.RAST.CDS.1921 or Aliivibrio_sp._A23_bc67__testmultiplegenomes.RAST.CDS.3087

20. L Allothreonine acetaldehyde lyase, EC 4.1.2.48, 4.1.2.49, 4.1.2.5
   L-Allo-threonine <-> Acetaldehyde + Glycine  (cytosol)
   Genes: Aliivibrio_sp._A23_bc67__testmultiplegenomes.RAST.CDS.3087 or Aliivibrio_sp._A23_bc67__testmultiplegenomes.RAST.CDS.1921

21. Acetyl CoA glycine C acetyltransferase, EC 2.3.1.29
   Acetyl-CoA + Glycine -> CoA + L-2-Amino-3-oxobutanoate  (cytosol)
   Genes: Aliivibrio_sp._A23_bc67__testmultiplegenomes.RAST.CDS.3171

22. L threonine NAD plus oxidoreductase, EC 1.1.1.103
   NAD+ + L-Threonine <-> H+ + NADH + L-2-Amino-3-oxobutanoate  (cytosol)
   Genes: Aliivibrio_sp._A23_bc67__testmultiplegenomes.RAST.CDS.3172

23. succinyl CoA glycine C succinyltransferase decarboxylating, EC 2.3.1.37
   H+ + Glycine + Succinyl-CoA -> CO2 + 5-Amino-4-oxopentanoate + CoA  (cytosol)
   Genes: unknown gene

24. L threonine ammonia lyase 2 oxobutanoate forming, EC 4.3.1.19
   L-Threonine -> Ammonium + 2-Oxobutanoate  (cytosol)
   Genes: Aliivibrio_sp._A23_bc67__testmultiplegenomes.RAST.CDS.263

25. aminoacetone oxygen oxidoreductasedeaminating, EC 1.4.3.21, 1.4.3.4
   H2O + O2 + Aminoacetone -> Hydrogen peroxide + Ammonium + Methylglyoxal  (cytosol)
   Genes: Aliivibrio_sp._A23_bc67__testmultiplegenomes.RAST.CDS.4152

26. R08557, EC 1.1.1.1
   NAD+ + Choline <-> H+ + NADH + Betaine aldehyde  (cytosol)
   Genes: Aliivibrio_sp._A23_bc67__testmultiplegenomes.RAST.CDS.760 or (Aliivibrio_sp._A23_bc67__testmultiplegenomes.RAST.CDS.2098 or Aliivibrio_sp._A23_bc67__testmultiplegenomes.RAST.CDS.1899 or Aliivibrio_sp._A23_bc67__testmultiplegenomes.RAST.CDS.3632 or Aliivibrio_sp._A23_bc67__testmultiplegenomes.RAST.CDS.1898 or Aliivibrio_sp._A23_bc67__testmultiplegenomes.RAST.CDS.1792)

27. p cumic alcohol NAD plus oxidoreductase, EC 1.2.1.8
   H2O + NAD+ + Betaine aldehyde -> 2 H+ + NADH + Glycine betaine  (cytosol)
   Genes: Aliivibrio_sp._A23_bc67__testmultiplegenomes.RAST.CDS.761

28. p Cumic alcohol NADP plus oxidoreductase, EC 1.2.1.8
   H2O + NADP+ + Betaine aldehyde -> 2 H+ + NADPH + Glycine betaine  (cytosol)
   Genes: Aliivibrio_sp._A23_bc67__testmultiplegenomes.RAST.CDS.761

Genes: Aliivibrio_sp._A23_bc67__testmultiplegenomes.RAST.CDS.1811, Aliivibrio_sp._A23_bc67__testmultiplegenomes.RAST.CDS.3495, Aliivibrio_sp._A23_bc67__testmultiplegenomes.RAST.CDS.263, Aliivibrio_sp._A23_bc67__testmultiplegenomes.RAST.CDS.3171, Aliivibrio_sp._A23_bc67__testmultiplegenomes.RAST.CDS.3647, Aliivibrio_sp._A23_bc67__testmultiplegenomes.RAST.CDS.681, Aliivibrio_sp._A23_bc67__testmultiplegenomes.RAST.CDS.2708, Aliivibrio_sp._A23_bc67__testmultiplegenomes.RAST.CDS.537, Aliivibrio_sp._A23_bc67__testmultiplegenomes.RAST.CDS.2492, Aliivibrio_sp._A23_bc67__testmultiplegenomes.RAST.CDS.2522, Aliivibrio_sp._A23_bc67__testmultiplegenomes.RAST.CDS.2707, Aliivibrio_sp._A23_bc67__testmultiplegenomes.RAST.CDS.1921, Aliivibrio_sp._A23_bc67__testmultiplegenomes.RAST.CDS.3087, Aliivibrio_sp._A23_bc67__testmultiplegenomes.RAST.CDS.2326, Aliivibrio_sp._A23_bc67__testmultiplegenomes.RAST.CDS.413, Aliivibrio_sp._A23_bc67__testmultiplegenomes.RAST.CDS.3172, Aliivibrio_sp._A23_bc67__testmultiplegenomes.RAST.CDS.683, Aliivibrio_sp._A23_bc67__testmultiplegenomes.RAST.CDS.693, Aliivibrio_sp._A23_bc67__testmultiplegenomes.RAST.CDS.642, Aliivibrio_sp._A23_bc67__testmultiplegenomes.RAST.CDS.682, Aliivibrio_sp._A23_bc67__testmultiplegenomes.RAST.CDS.1158, Aliivibrio_sp._A23_bc67__testmultiplegenomes.RAST.CDS.1107, Aliivibrio_sp._A23_bc67__testmultiplegenomes.RAST.CDS.4152, Aliivibrio_sp._A23_bc67__testmultiplegenomes.RAST.CDS.761, Aliivibrio_sp._A23_bc67__testmultiplegenomes.RAST.CDS.1977, Aliivibrio_sp._A23_bc67__testmultiplegenomes.RAST.CDS.1978, Aliivibrio_sp._A23_bc67__testmultiplegenomes.RAST.CDS.2118, Aliivibrio_sp._A23_bc67__testmultiplegenomes.RAST.CDS.2830, Aliivibrio_sp._A23_bc67__testmultiplegenomes.RAST.CDS.502, Aliivibrio_sp._A23_bc67__testmultiplegenomes.RAST.CDS.2833, Aliivibrio_sp._A23_bc67__testmultiplegenomes.RAST.CDS.2831, Aliivibrio_sp._A23_bc67__testmultiplegenomes.RAST.CDS.760, Aliivibrio_sp._A23_bc67__testmultiplegenomes.RAST.CDS.2098, Aliivibrio_sp._A23_bc67__testmultiplegenomes.RAST.CDS.1899, Aliivibrio_sp._A23_bc67__testmultiplegenomes.RAST.CDS.3632, Aliivibrio_sp._A23_bc67__testmultiplegenomes.RAST.CDS.1898, Aliivibrio_sp._A23_bc67__testmultiplegenomes.RAST.CDS.1792